# Folate transport and metabolism - Pseudomonas aeruginosa NCGM 1900
KEGG pathway paeb04981
Organism: Pseudomonas aeruginosa NCGM 1900 (Prokaryotes > Bacteria > other Gammaproteobacteria > Pseudomonas)
The steps and any description are KEGG's general ones. This genome's genes are matched to them by orthology.
Class: Organismal Systems > Digestive system

Genes
- folA (NCGM1900_0353): dihydrofolate reductase [K00287; EC 1.5.1.3]
- metH (NCGM1900_4652): B12-dependent methionine synthase [K00548; EC 2.1.1.13]
- thyA (NCGM1900_0345): thymidylate synthase [K00560; EC 2.1.1.45]
- glyA (NCGM1900_2444): serine hydroxymethyltransferase [K00600; EC 2.1.2.1]
- glyA2 (NCGM1900_4084): serine hydroxymethyltransferase [K00600; EC 2.1.2.1]
- glyA2 (NCGM1900_6266): serine hydroxymethyltransferase [K00600; EC 2.1.2.1]
- NCGM1900_6024: putative 5-formyltetrahydrofolate cyclo-ligase family protein [K01934; EC 6.3.3.2]
